Drug metabolism - other enzymes in Bacteroides fragilis YCH46
Subsystem of 295405.11 (emmamglass/PATHGENN), a genome-scale metabolic model of Bacteroides fragilis YCH46. It holds 9 reactions and 11 genes.
The model file names no subsystems; reactions are grouped by the subsystem or pathway that their identifiers have in BiGG, VMH, KEGG or MetaCyc, so a group may be only a fragment of its pathway.
Gene identifiers with a prefix, such as bfr:BF1494, appear to be sequence matches in KEGG and can belong to other species.

1. 5'-deoxy-5-fluorocytidine aminohydrolase, EC 3.5.4.5
   5'-Deoxy-5-fluorocytidine + H2O + H+ ⇌ Doxifluridine + NH3  (cytosol)
   Genes: bfr:BF1494

2. 5-fluorouridine:phosphate alpha-D-ribosyltransferase, EC 2.4.2.3
   5-FU + Ribose 1-phosphate → 5-Fluorouridine + Phosphate  (cytosol)
   Genes: bfr:BF1175

3. ATP:5-fluorouridine 5'-phosphotransferase, EC 2.7.1.48
   5-Fluorouridine + ATP ⇌ 5-Fluorouridine monophosphate + ADP + H+  (cytosol)
   Genes: bfr:BF3195 or bfr:BF4352

4. ATP:5-fluorodeoxyuridine 5'-phosphotransferase, EC 2.7.1.21
   Floxuridine + ATP ⇌ 5-Fluorodeoxyuridine monophosphate + ADP + H+  (cytosol)
   Genes: bfr:BF0659

5. 6-Methylthiopurine 5'-Monophosphate Ribonucleotide:Diphosphate Phospho-D-Ribosyltransferase, EC 2.4.2.8
   6-Methylmercaptopurine + PRPP ⇌ 6-Methylthioinosine-5'-monophosphate + PPi + H+  (cytosol)
   Genes: bfr:BF1119 or paeu:BN889_05176

6. 6-Thioinosine 5'-Monophosphate:Diphosphate Phospho-D-Ribosyltransferase, EC 2.4.2.8
   Mercaptopurine + PRPP ⇌ 6-Thioinosine 5'-monophosphate + PPi + H+  (cytosol)
   Genes: bfr:BF1119 or paeu:BN889_05176

7. 6-thioinosine 5'-monophosphate:NAD+ oxidoreductase, EC 1.1.1.205
   6-Thioinosine 5'-monophosphate + H2O + NAD ⇌ 6-Thioxanthine 5'-monophosphate + NADH + H+  (cytosol)
   Genes: bfr:BF4075 or acre:ACRYA_0813 or bfr:BF3536

8. 6-Thioxanthine 5'-Monophosphate:L-Glutamine Amido-Ligase (Amp-Forming), EC 6.3.5.2
   H2O + ATP + L-Glutamine + 6-Thioxanthine 5'-monophosphate ⇌ 6-Thioguanosine monophosphate + PPi + AMP + L-Glutamate + 3 H+  (cytosol)
   Genes: bfr:BF0969

9. 6-Thioguanosine Monophosphate:Diphosphate Phospho-D-Ribosyltransferase, EC 2.4.2.8
   Thioguanine + PRPP ⇌ PPi + H+ + 6-Thioguanosine monophosphate  (cytosol)
   Genes: bfr:BF1119 or paeu:BN889_05176

Genes: bfr:BF3195, bfr:BF4352, bfr:BF1494, bfr:BF1175, bfr:BF4075, acre:ACRYA_0813, bfr:BF3536, bfr:BF0969, bfr:BF0659, bfr:BF1119, paeu:BN889_05176